One subsystem of output_orthofinder_from_ec042 (PaulineGHG/aucomana), a genome-scale metabolic model of an organism or community that the file does not name: 4 reactions and 3 genes.

reaction | equation | compartment | EC | gene rule | PMID
bifunctional purine biosynthesis protein [includes phosphoribosylaminoimidazolecarboxamide formyltransferase; IMP cyclohydrolase] | IMP + H2O ⇌ 5-formamido-1-(5-phospho-D-ribosyl)-imidazole-4-carboxamide | cytosol | - | ECIAI1_4221 | -
bifunctional purine biosynthesis protein [includes phosphoribosylaminoimidazolecarboxamide formyltransferase; IMP cyclohydrolase] | an N10-formyltetrahydrofolate + 5-amino-1-(5-phospho-D-ribosyl)imidazole-4-carboxamide ⇌ a tetrahydrofolate + 5-formamido-1-(5-phospho-D-ribosyl)-imidazole-4-carboxamide | cytosol | - | ECIAI1_4221 | -
phosphoribosylaminoimidazole-succinocarboxamide synthase | ATP + L-aspartate + 5-amino-1-(5-phospho-D-ribosyl)imidazole-4-carboxylate → H+ + ADP + phosphate + 5'-phosphoribosyl-4-(N-succinocarboxamide)-5-aminoimidazole | cytosol | - | ECIAI1_2527 | -
adenylosuccinate lyase | 5'-phosphoribosyl-4-(N-succinocarboxamide)-5-aminoimidazole ⇌ 5-amino-1-(5-phospho-D-ribosyl)imidazole-4-carboxamide + fumarate | cytosol | - | ECIAI1_1169 | -

Subsystem: inosine-5'-phosphate biosynthesis I